# Biosynthesis of secondary metabolites - Gordonia sp. 135 (part 1 of 3)
KEGG pathway god01110
Organism: Gordonia sp. 135 (Prokaryotes > Bacteria > Actinomycetota > Gordonia)
Derived from the reference map by orthology, which does not show that the pathway is active here.
Only part of this genome's gene assignments is listed here.
Class: Pathway map

Valine/isoleucine biosynthesis, pyruvate => valine / 2-oxobutanoate => isoleucine (module M00019, complete in this genome)
1. Pyruvate <=> (S)-2-Acetolactate. (S)-2-Acetolactate + CO2 <=> 2 Pyruvate (R00226, EC 2.2.1.6). Catalysed by acetolactate synthase I/II/III large subunit: GKZ92_15750; acetolactate synthase I/III small subunit: ilvN (GKZ92_15745).
2. (S)-2-Acetolactate <=> 3-Hydroxy-3-methyl-2-oxobutanoic acid (R05071, EC 1.1.1.86). Catalysed by ketol-acid reductoisomerase: ilvC (GKZ92_15740).
3. 3-Hydroxy-3-methyl-2-oxobutanoic acid <=> (R)-2,3-Dihydroxy-3-methylbutanoate. (R)-2,3-Dihydroxy-3-methylbutanoate + NADP+ <=> 3-Hydroxy-3-methyl-2-oxobutanoic acid + NADPH + H+ (R04440, EC 1.1.1.86). Catalysed by ketol-acid reductoisomerase: ilvC.
  Alternative to steps 2-3: (S)-2-Acetolactate => (R)-2,3-Dihydroxy-3-methylbutanoate. (R)-2,3-Dihydroxy-3-methylbutanoate + NADP+ <=> (S)-2-Acetolactate + NADPH + H+ (R04439, EC 1.1.1.86). Catalysed by ketol-acid reductoisomerase: ilvC.
4. (R)-2,3-Dihydroxy-3-methylbutanoate <=> 3-Methyl-2-oxobutanoic acid. (R)-2,3-Dihydroxy-3-methylbutanoate <=> 3-Methyl-2-oxobutanoic acid + H2O (R04441, EC 4.2.1.9). Catalysed by dihydroxy-acid dehydratase: ilvD (GKZ92_15765), ilvD (GKZ92_22380).
5. 3-Methyl-2-oxobutanoic acid <=> L-Valine. L-Valine + 2-Oxoglutarate <=> 3-Methyl-2-oxobutanoic acid + L-Glutamate (R01214, EC 2.6.1.42). Catalysed by branched-chain amino acid aminotransferase: GKZ92_14755.
6. New starting compound: 2-Oxobutanoate <=> (S)-2-Aceto-2-hydroxybutanoate. Pyruvate + 2-Oxobutanoate <=> (S)-2-Aceto-2-hydroxybutanoate + CO2 (R08648, EC 2.2.1.6). Catalysed by acetolactate synthase I/II/III large subunit: GKZ92_15750; acetolactate synthase I/III small subunit: ilvN.
7. (S)-2-Aceto-2-hydroxybutanoate <=> (R)-3-Hydroxy-3-methyl-2-oxopentanoate (R05069, EC 1.1.1.86). Catalysed by ketol-acid reductoisomerase: ilvC.
8. (R)-3-Hydroxy-3-methyl-2-oxopentanoate <=> (R)-2,3-Dihydroxy-3-methylpentanoate. (R)-2,3-Dihydroxy-3-methylpentanoate + NADP+ <=> (R)-3-Hydroxy-3-methyl-2-oxopentanoate + NADPH + H+ (R05068, EC 1.1.1.86). Catalysed by ketol-acid reductoisomerase: ilvC.
9. (R)-2,3-Dihydroxy-3-methylpentanoate <=> (S)-3-Methyl-2-oxopentanoic acid. (R)-2,3-Dihydroxy-3-methylpentanoate <=> (S)-3-Methyl-2-oxopentanoic acid + H2O (R05070, EC 4.2.1.9). Catalysed by dihydroxy-acid dehydratase: ilvD.
10. (S)-3-Methyl-2-oxopentanoic acid <=> L-Isoleucine. L-Isoleucine + 2-Oxoglutarate <=> (S)-3-Methyl-2-oxopentanoic acid + L-Glutamate (R02199, EC 2.6.1.42). Catalysed by branched-chain amino acid aminotransferase: GKZ92_14755.

Histidine biosynthesis, PRPP => histidine (module M00026, complete in this genome)
1. 5-Phospho-alpha-D-ribose 1-diphosphate <=> 1-(5-Phospho-D-ribosyl)-ATP. 1-(5-Phospho-D-ribosyl)-ATP + Diphosphate <=> ATP + 5-Phospho-alpha-D-ribose 1-diphosphate (R01071, EC 2.4.2.17). Catalysed by ATP phosphoribosyltransferase: GKZ92_11825.
2. 1-(5-Phospho-D-ribosyl)-ATP <=> Phosphoribosyl-AMP. 1-(5-Phospho-D-ribosyl)-ATP + H2O <=> Phosphoribosyl-AMP + Diphosphate (R04035, EC 3.6.1.31). Catalysed by phosphoribosyl-ATP pyrophosphohydrolase: GKZ92_11830.
3. Phosphoribosyl-AMP <=> 5-(5-Phospho-D-ribosylaminoformimino)-1-(5-phosphoribosyl)-imidazole-4-carboxamide. Phosphoribosyl-AMP + H2O <=> 5-(5-Phospho-D-ribosylaminoformimino)-1-(5-phosphoribosyl)-imidazole-4-carboxamide (R04037, EC 3.5.4.19). Catalysed by phosphoribosyl-AMP cyclohydrolase: hisI (GKZ92_09405).
4. 5-(5-Phospho-D-ribosylaminoformimino)-1-(5-phosphoribosyl)-imidazole-4-carboxamide <=> N-(5'-Phospho-D-1'-ribulosylformimino)-5-amino-1-(5''-phospho-D-ribosyl)-4-imidazolecarboxamide (R04640, EC 5.3.1.16). Catalysed by phosphoribosyl isomerase A: priA (GKZ92_09390).
5. N-(5'-Phospho-D-1'-ribulosylformimino)-5-amino-1-(5''-phospho-D-ribosyl)-4-imidazolecarboxamide <=> D-erythro-1-(Imidazol-4-yl)glycerol 3-phosphate. N-(5'-Phospho-D-1'-ribulosylformimino)-5-amino-1-(5''-phospho-D-ribosyl)-4-imidazolecarboxamide + L-Glutamine <=> D-erythro-1-(Imidazol-4-yl)glycerol 3-phosphate + 1-(5'-Phosphoribosyl)-5-amino-4-imidazolecarboxamide + L-Glutamate (R04558, EC 4.3.2.10). Catalysed by imidazole glycerol-phosphate synthase subunit HisF: hisF (GKZ92_09400); imidazole glycerol-phosphate synthase subunit HisH: hisH (GKZ92_09380).
6. D-erythro-1-(Imidazol-4-yl)glycerol 3-phosphate <=> 3-(Imidazol-4-yl)-2-oxopropyl phosphate. D-erythro-1-(Imidazol-4-yl)glycerol 3-phosphate <=> 3-(Imidazol-4-yl)-2-oxopropyl phosphate + H2O (R03457, EC 4.2.1.19). Catalysed by imidazoleglycerol-phosphate dehydratase: hisB (GKZ92_09375).
7. 3-(Imidazol-4-yl)-2-oxopropyl phosphate <=> L-Histidinol phosphate. L-Histidinol phosphate + 2-Oxoglutarate <=> 3-(Imidazol-4-yl)-2-oxopropyl phosphate + L-Glutamate (R03243, EC 2.6.1.9). Catalysed by histidinol-phosphate aminotransferase: hisC (GKZ92_01560), GKZ92_06415, GKZ92_09370, GKZ92_14875.
8. L-Histidinol phosphate <=> L-Histidinol. L-Histidinol phosphate + H2O <=> L-Histidinol + Orthophosphate (R03013, EC 3.1.3.15). Catalysed by histidinol-phosphatase: hisN (GKZ92_16955).
9. L-Histidinol <=> L-Histidinal. L-Histidinol + NAD+ <=> L-Histidinal + NADH + H+ (R03012, EC 1.1.1.23). Catalysed by histidinol dehydrogenase: hisD (GKZ92_09365).
10. L-Histidinal <=> L-Histidine. L-Histidinal + H2O + NAD+ <=> L-Histidine + NADH + H+ (R01163, EC 1.1.1.23). Catalysed by histidinol dehydrogenase: hisD.

C5 isoprenoid biosynthesis, non-mevalonate pathway (module M00096, complete in this genome)
1. D-Glyceraldehyde 3-phosphate + Pyruvate <=> 1-Deoxy-D-xylulose 5-phosphate. Pyruvate + D-Glyceraldehyde 3-phosphate <=> 1-Deoxy-D-xylulose 5-phosphate + CO2 (R05636, EC 2.2.1.7). Catalysed by 1-deoxy-D-xylulose-5-phosphate synthase: dxs (GKZ92_12910).
2. 1-Deoxy-D-xylulose 5-phosphate <=> 2-C-Methyl-D-erythritol 4-phosphate. 2-C-Methyl-D-erythritol 4-phosphate + NADP+ <=> 1-Deoxy-D-xylulose 5-phosphate + NADPH + H+ (R05688, EC 1.1.1.267). Catalysed by 1-deoxy-D-xylulose-5-phosphate reductoisomerase: GKZ92_13555.
3. 2-C-Methyl-D-erythritol 4-phosphate <=> 4-(Cytidine 5'-diphospho)-2-C-methyl-D-erythritol. 2-C-Methyl-D-erythritol 4-phosphate + CTP <=> 4-(Cytidine 5'-diphospho)-2-C-methyl-D-erythritol + Diphosphate (R05633, EC 2.7.7.60). Catalysed by 2-C-methyl-D-erythritol 4-phosphate cytidylyltransferase: GKZ92_04220.
4. 4-(Cytidine 5'-diphospho)-2-C-methyl-D-erythritol <=> 2-Phospho-4-(cytidine 5'-diphospho)-2-C-methyl-D-erythritol. 4-(Cytidine 5'-diphospho)-2-C-methyl-D-erythritol + ATP <=> 2-Phospho-4-(cytidine 5'-diphospho)-2-C-methyl-D-erythritol + ADP (R05634, EC 2.7.1.148). Catalysed by 4-diphosphocytidyl-2-C-methyl-D-erythritol kinase: GKZ92_07120.
5. 2-Phospho-4-(cytidine 5'-diphospho)-2-C-methyl-D-erythritol <=> 2-C-Methyl-D-erythritol 2,4-cyclodiphosphate. 2-Phospho-4-(cytidine 5'-diphospho)-2-C-methyl-D-erythritol <=> 2-C-Methyl-D-erythritol 2,4-cyclodiphosphate + CMP (R05637, EC 4.6.1.12). Catalysed by 2-C-methyl-D-erythritol 2,4-cyclodiphosphate synthase: GKZ92_04225.
6. 2-C-Methyl-D-erythritol 2,4-cyclodiphosphate <=> 1-Hydroxy-2-methyl-2-butenyl 4-diphosphate. 2-C-Methyl-D-erythritol 2,4-cyclodiphosphate + 2 Reduced ferredoxin <=> 1-Hydroxy-2-methyl-2-butenyl 4-diphosphate + H2O + 2 Oxidized ferredoxin (R08689, EC 1.17.7.1). Catalysed by (E)-4-hydroxy-3-methylbut-2-enyl-diphosphate synthase: ispG (GKZ92_13545). Alternatively: 1-Hydroxy-2-methyl-2-butenyl 4-diphosphate + H2O + Oxidized flavodoxin <=> 2-C-Methyl-D-erythritol 2,4-cyclodiphosphate + Reduced flavodoxin (R10859, EC 1.17.7.3). Catalysed by (E)-4-hydroxy-3-methylbut-2-enyl-diphosphate synthase: ispG.
7. 1-Hydroxy-2-methyl-2-butenyl 4-diphosphate <=> Isopentenyl diphosphate. 1-Hydroxy-2-methyl-2-butenyl 4-diphosphate + 2 Reduced ferredoxin + 2 H+ <=> Isopentenyl diphosphate + 2 Oxidized ferredoxin + H2O (R05884, EC 1.17.7.4). Catalysed by 4-hydroxy-3-methylbut-2-en-1-yl diphosphate reductase: GKZ92_07855.
8. Isopentenyl diphosphate <=> Dimethylallyl diphosphate (R01123, EC 5.3.3.2). Catalysed by isopentenyl-diphosphate Delta-isomerase: GKZ92_21475.

Siroheme biosynthesis, glutamyl-tRNA => siroheme (module M00846, complete in this genome)
1. L-Glutamyl-tRNA(Glu) <=> (S)-4-Amino-5-oxopentanoate. L-Glutamyl-tRNA(Glu) + NADPH + H+ <=> (S)-4-Amino-5-oxopentanoate + tRNA(Glu) + NADP+ (R04109, EC 1.2.1.70). Catalysed by glutamyl-tRNA reductase: GKZ92_04440.
2. (S)-4-Amino-5-oxopentanoate <=> 5-Aminolevulinate. 5-Aminolevulinate <=> (S)-4-Amino-5-oxopentanoate (R02272, EC 5.4.3.8). Catalysed by glutamate-1-semialdehyde 2,1-aminomutase: hemL (GKZ92_04570).
3. 5-Aminolevulinate <=> Porphobilinogen. 2 5-Aminolevulinate <=> Porphobilinogen + 2 H2O (R00036, EC 4.2.1.24). Catalysed by porphobilinogen synthase: hemB (GKZ92_04455).
4. Porphobilinogen <=> Hydroxymethylbilane. 4 Porphobilinogen + H2O <=> Hydroxymethylbilane + 4 Ammonia (R00084, EC 2.5.1.61). Catalysed by hydroxymethylbilane synthase: hemC (GKZ92_04445).
5. Hydroxymethylbilane <=> Uroporphyrinogen III. Hydroxymethylbilane <=> Uroporphyrinogen III + H2O (R03165, EC 4.2.1.75). Catalysed by uroporphyrinogen-III synthase: GKZ92_17150; uroporphyrinogen III methyltransferase / synthase: GKZ92_04450.
6. Uroporphyrinogen III <=> Precorrin 2. 2 S-Adenosyl-L-methionine + Uroporphyrinogen III <=> 2 S-Adenosyl-L-homocysteine + Precorrin 2 (R03194, EC 2.1.1.107). Catalysed by uroporphyrin-III C-methyltransferase / precorrin-2 dehydrogenase / sirohydrochlorin ferrochelatase: cobA (GKZ92_13440); uroporphyrinogen III methyltransferase / synthase: GKZ92_04450.
7. Precorrin 2 <=> Sirohydrochlorin. Precorrin 2 + NAD+ <=> Sirohydrochlorin + NADH + H+ (R03947, EC 1.3.1.76). Catalysed by uroporphyrin-III C-methyltransferase / precorrin-2 dehydrogenase / sirohydrochlorin ferrochelatase: cobA.
8. Sirohydrochlorin <=> Siroheme. Siroheme + 2 H+ <=> Fe2+ + Sirohydrochlorin (R02864, EC 4.99.1.4). Catalysed by uroporphyrin-III C-methyltransferase / precorrin-2 dehydrogenase / sirohydrochlorin ferrochelatase: cobA.

Glyoxylate cycle (module M00012, complete in this genome)
1. Acetyl-CoA + Oxaloacetate <=> Citrate. Citrate + CoA <=> Acetyl-CoA + H2O + Oxaloacetate (R00351, EC 2.3.3.1). Catalysed by citrate synthase: GKZ92_06040, GKZ92_06095.
2. Citrate <=> cis-Aconitate. Citrate <=> cis-Aconitate + H2O (R01325, EC 4.2.1.3). Catalysed by aconitate hydratase A / 2-methylisocitrate dehydratase: acnA (GKZ92_12065).
3. cis-Aconitate <=> Isocitrate. Isocitrate <=> cis-Aconitate + H2O (R01900, EC 4.2.1.3). Catalysed by aconitate hydratase A / 2-methylisocitrate dehydratase: acnA.
4. Isocitrate <=> Glyoxylate. Isocitrate <=> Succinate + Glyoxylate (R00479, EC 4.1.3.1). Catalysed by isocitrate/methylisocitrate lyase: aceA (GKZ92_03310).
5. Acetyl-CoA + Glyoxylate <=> (S)-Malate. (S)-Malate + CoA <=> Acetyl-CoA + H2O + Glyoxylate (R00472, EC 2.3.3.9). Catalysed by malate synthase: GKZ92_10435.
6. (S)-Malate <=> Oxaloacetate. (S)-Malate + NAD+ <=> Oxaloacetate + NADH + H+ (R00342, EC 1.1.1.37). Catalysed by malate dehydrogenase: GKZ92_10370.

Threonine biosynthesis, aspartate => homoserine => threonine (module M00018, complete in this genome)
1. L-Aspartate <=> 4-Phospho-L-aspartate. ATP + L-Aspartate <=> ADP + 4-Phospho-L-aspartate (R00480, EC 2.7.2.4). Catalysed by aspartate kinase: GKZ92_02120.
2. 4-Phospho-L-aspartate <=> L-Aspartate 4-semialdehyde. L-Aspartate 4-semialdehyde + Orthophosphate + NADP+ <=> 4-Phospho-L-aspartate + NADPH + H+ (R02291, EC 1.2.1.11). Catalysed by aspartate-semialdehyde dehydrogenase: GKZ92_02125.
3. L-Aspartate 4-semialdehyde <=> L-Homoserine. L-Homoserine + NAD+ <=> L-Aspartate 4-semialdehyde + NADH + H+ (R01773, EC 1.1.1.3). Catalysed by homoserine dehydrogenase: GKZ92_08920. Alternatively: L-Homoserine + NADP+ <=> L-Aspartate 4-semialdehyde + NADPH + H+ (R01775, EC 1.1.1.3). Catalysed by homoserine dehydrogenase: GKZ92_08920.
4. L-Homoserine <=> O-Phospho-L-homoserine. ATP + L-Homoserine <=> ADP + O-Phospho-L-homoserine (R01771, EC 2.7.1.39). Catalysed by homoserine kinase: GKZ92_08930.
5. O-Phospho-L-homoserine <=> L-Threonine. O-Phospho-L-homoserine + H2O <=> L-Threonine + Orthophosphate (R01466, EC 4.2.3.1). Catalysed by threonine synthase: GKZ92_08925.

Leucine biosynthesis, 2-oxoisovalerate => 2-oxoisocaproate (module M00432, complete in this genome)
1. 3-Methyl-2-oxobutanoic acid + Acetyl-CoA <=> alpha-Isopropylmalate. alpha-Isopropylmalate + CoA <=> Acetyl-CoA + 3-Methyl-2-oxobutanoic acid + H2O (R01213, EC 2.3.3.13). Catalysed by 2-isopropylmalate synthase: leuA (GKZ92_02080).
2. alpha-Isopropylmalate <=> (2R,3S)-3-Isopropylmalate. alpha-Isopropylmalate <=> 2-Isopropylmaleate + H2O (R03968, EC 4.2.1.33). Catalysed by 3-isopropylmalate/(R)-2-methylmalate dehydratase large subunit: leuC (GKZ92_15675); 3-isopropylmalate/(R)-2-methylmalate dehydratase small subunit: leuD (GKZ92_15670). Then: (2R,3S)-3-Isopropylmalate <=> 2-Isopropylmaleate + H2O (R04001, EC 4.2.1.33). Catalysed by 3-isopropylmalate/(R)-2-methylmalate dehydratase large subunit: leuC; 3-isopropylmalate/(R)-2-methylmalate dehydratase small subunit: leuD.
3. (2R,3S)-3-Isopropylmalate => 4-Methyl-2-oxopentanoate. (2R,3S)-3-Isopropylmalate + NAD+ <=> (2S)-2-Isopropyl-3-oxosuccinate + NADH + H+ (R04426, EC 1.1.1.85). Catalysed by 3-isopropylmalate dehydrogenase: GKZ92_09765, GKZ92_15725. Then: 4-Methyl-2-oxopentanoate + CO2 <=> (2S)-2-Isopropyl-3-oxosuccinate (R01652). Non-enzymatic.

dTDP-L-Rha biosynthesis, Glc-1P => dTDP-L-Rha (module M00793, complete in this genome)
1. D-Glucose 1-phosphate <=> dTDP-glucose. dTTP + D-Glucose 1-phosphate <=> Diphosphate + dTDP-glucose (R02328, EC 2.7.7.24). Catalysed by glucose-1-phosphate thymidylyltransferase: rfbA (GKZ92_02605).
2. dTDP-glucose <=> dTDP-4-oxo-6-deoxy-D-glucose. dTDP-glucose <=> dTDP-4-oxo-6-deoxy-D-glucose + H2O (R06513, EC 4.2.1.46). Catalysed by dTDP-glucose 4,6-dehydratase: rfbB (GKZ92_02600).
3. dTDP-4-oxo-6-deoxy-D-glucose <=> dTDP-4-dehydro-beta-L-rhamnose (R06514, EC 5.1.3.13). Catalysed by dTDP-4-dehydrorhamnose 3,5-epimerase: GKZ92_02610.
4. dTDP-4-dehydro-beta-L-rhamnose <=> dTDP-L-rhamnose. dTDP-L-rhamnose + NADP+ <=> dTDP-4-dehydro-beta-L-rhamnose + NADPH + H+ (R02777, EC 1.1.1.133). Catalysed by dTDP-4-dehydrorhamnose reductase: rfbD (GKZ92_08685).

C10-C20 isoprenoid biosynthesis, bacteria (module M00364, complete in this genome)
1. Dimethylallyl diphosphate + Isopentenyl diphosphate <=> Geranyl diphosphate. Dimethylallyl diphosphate + Isopentenyl diphosphate <=> Diphosphate + Geranyl diphosphate (R01658, EC 2.5.1.1). Catalysed by geranylgeranyl diphosphate synthase, type I: GKZ92_14560, GKZ92_21430.
2. Geranyl diphosphate + Isopentenyl diphosphate <=> trans,trans-Farnesyl diphosphate. Geranyl diphosphate + Isopentenyl diphosphate <=> Diphosphate + trans,trans-Farnesyl diphosphate (R02003, EC 2.5.1.10). Catalysed by geranylgeranyl diphosphate synthase, type I: GKZ92_14560, GKZ92_21430.
3. trans,trans-Farnesyl diphosphate + Isopentenyl diphosphate <=> Geranylgeranyl diphosphate. trans,trans-Farnesyl diphosphate + Isopentenyl diphosphate <=> Diphosphate + Geranylgeranyl diphosphate (R02061, EC 2.5.1.29). Catalysed by geranylgeranyl diphosphate synthase, type I: GKZ92_14560, GKZ92_21430.

Cysteine biosynthesis, serine => cysteine (module M00021, complete in this genome)
1. L-Serine <=> O-Acetyl-L-serine. L-Serine + Acetyl-CoA <=> O-Acetyl-L-serine + CoA (R00586, EC 2.3.1.30). Catalysed by serine O-acetyltransferase: GKZ92_05395.
2. O-Acetyl-L-serine + Hydrogen sulfide <=> L-Cysteine. O-Acetyl-L-serine + Hydrogen sulfide <=> L-Cysteine + Acetate (R00897, EC 2.5.1.47). Catalysed by cysteine synthase: GKZ92_04620.

Heme biosynthesis, plants and bacteria, glutamate => heme (module M00121, partly present)
1. L-Glutamate <=> L-Glutamyl-tRNA(Glu). tRNA(Glu) + L-Glutamate + ATP <=> L-Glutamyl-tRNA(Glu) + Diphosphate + AMP (R05578, EC 6.1.1.17). Catalysed by glutamyl-tRNA synthetase: GKZ92_01870, GKZ92_15705.
2. L-Glutamyl-tRNA(Glu) <=> (S)-4-Amino-5-oxopentanoate. Reaction R04109 (GKZ92_04440), as in step 1 of module M00846.
3. (S)-4-Amino-5-oxopentanoate <=> 5-Aminolevulinate. Reaction R02272 (hemL), as in step 2 of module M00846.
4. 5-Aminolevulinate <=> Porphobilinogen. Reaction R00036 (hemB), as in step 3 of module M00846.
5. Porphobilinogen <=> Hydroxymethylbilane. Reaction R00084 (hemC), as in step 4 of module M00846.
6. Hydroxymethylbilane <=> Uroporphyrinogen III. Reaction R03165 (GKZ92_17150, GKZ92_04450), as in step 5 of module M00846.
7. Uroporphyrinogen III <=> Coproporphyrinogen III. Uroporphyrinogen III <=> Coproporphyrinogen III + 4 CO2 (R03197, EC 4.1.1.37). Catalysed by uroporphyrinogen decarboxylase: hemE (GKZ92_12890).
8. Coproporphyrinogen III <=> Protoporphyrinogen IX. Reaction R03220 or R06895.
9. Protoporphyrinogen IX <=> Protoporphyrin. Protoporphyrinogen IX + 3 Oxygen <=> Protoporphyrin + 3 Hydrogen peroxide (R03222, EC 1.3.3.4). Catalysed by protoporphyrinogen/coproporphyrinogen III oxidase: GKZ92_12885. Alternatively: Protoporphyrinogen IX + 3 Quinone <=> Protoporphyrin + 3 Hydroquinone (R09489, EC 1.3.5.3). Catalysed by menaquinone-dependent protoporphyrinogen oxidase: GKZ92_05210.
10. Protoporphyrin <=> Heme. Protoporphyrin + Fe2+ <=> Heme + 2 H+ (R00310, EC 4.98.1.1). Catalysed by protoporphyrin/coproporphyrin ferrochelatase: GKZ92_12025.

Riboflavin biosynthesis, plants and bacteria, GTP => riboflavin/FMN/FAD (module M00125, partly present)
1. GTP <=> 2,5-Diamino-6-(5-phospho-D-ribosylamino)pyrimidin-4(3H)-one. GTP + 4 H2O <=> Formate + 2,5-Diamino-6-(5-phospho-D-ribosylamino)pyrimidin-4(3H)-one + 2 Orthophosphate (R00425, EC 3.5.4.25). Catalysed by 3,4-dihydroxy 2-butanone 4-phosphate synthase / GTP cyclohydrolase II: GKZ92_07920, GKZ92_12280, GKZ92_16210, GKZ92_20465, GKZ92_21970.
2. 2,5-Diamino-6-(5-phospho-D-ribosylamino)pyrimidin-4(3H)-one <=> 5-Amino-6-(5'-phosphoribosylamino)uracil. 2,5-Diamino-6-(5-phospho-D-ribosylamino)pyrimidin-4(3H)-one + H2O <=> 5-Amino-6-(5'-phosphoribosylamino)uracil + Ammonia (R03459, EC 3.5.4.26). Catalysed by diaminohydroxyphosphoribosylaminopyrimidine deaminase / 5-amino-6-(5-phosphoribosylamino)uracil reductase: ribD (GKZ92_12290).
3. 5-Amino-6-(5'-phosphoribosylamino)uracil <=> 5-Amino-6-(5'-phospho-D-ribitylamino)uracil. 5-Amino-6-(5'-phospho-D-ribitylamino)uracil + NADP+ <=> 5-Amino-6-(5'-phosphoribosylamino)uracil + NADPH + H+ (R03458, EC 1.1.1.193). Catalysed by diaminohydroxyphosphoribosylaminopyrimidine deaminase / 5-amino-6-(5-phosphoribosylamino)uracil reductase: ribD.
4. 5-Amino-6-(5'-phospho-D-ribitylamino)uracil <=> 5-Amino-6-(1-D-ribitylamino)uracil. Reaction R07280.
5. New starting compound: D-Ribulose 5-phosphate <=> L-3,4-Dihydroxybutan-2-one 4-phosphate. D-Ribulose 5-phosphate <=> L-3,4-Dihydroxybutan-2-one 4-phosphate + Formate (R07281, EC 4.1.99.12). Catalysed by 3,4-dihydroxy 2-butanone 4-phosphate synthase / GTP cyclohydrolase II: GKZ92_07920, GKZ92_12280, GKZ92_16210, GKZ92_20465, GKZ92_21970.
6. 5-Amino-6-(1-D-ribitylamino)uracil + L-3,4-Dihydroxybutan-2-one 4-phosphate <=> 6,7-Dimethyl-8-(D-ribityl)lumazine. 5-Amino-6-(1-D-ribitylamino)uracil + L-3,4-Dihydroxybutan-2-one 4-phosphate <=> 6,7-Dimethyl-8-(D-ribityl)lumazine + 2 H2O + Orthophosphate (R04457, EC 2.5.1.78). Catalysed by 6,7-dimethyl-8-ribityllumazine synthase: GKZ92_12275.
7. 6,7-Dimethyl-8-(D-ribityl)lumazine <=> Riboflavin. 2 6,7-Dimethyl-8-(D-ribityl)lumazine <=> Riboflavin + 5-Amino-6-(1-D-ribitylamino)uracil (R00066, EC 2.5.1.9). Catalysed by riboflavin synthase: GKZ92_12285.
8. Riboflavin <=> FMN. ATP + Riboflavin <=> ADP + FMN (R00549, EC 2.7.1.26). Catalysed by riboflavin kinase / FMN adenylyltransferase: GKZ92_13350.
9. FMN <=> FAD. ATP + FMN <=> Diphosphate + FAD (R00161, EC 2.7.7.2). Catalysed by riboflavin kinase / FMN adenylyltransferase: GKZ92_13350.

Menaquinone biosynthesis, chorismate (+ polyprenyl-PP) => menaquinol (module M00116, partly present)
1. Chorismate <=> Isochorismate (R01717, EC 5.4.4.2). Catalysed by isochorismate synthase: GKZ92_19130.
2. Isochorismate <=> 2-Succinyl-5-enolpyruvyl-6-hydroxy-3-cyclohexene-1-carboxylate. Isochorismate + 2-Oxoglutarate <=> 2-Succinyl-5-enolpyruvyl-6-hydroxy-3-cyclohexene-1-carboxylate + CO2 (R08165, EC 2.2.1.9). Catalysed by 2-succinyl-5-enolpyruvyl-6-hydroxy-3-cyclohexene-1-carboxylate synthase: GKZ92_04880.
3. 2-Succinyl-5-enolpyruvyl-6-hydroxy-3-cyclohexene-1-carboxylate <=> (1R,6R)-6-Hydroxy-2-succinylcyclohexa-2,4-diene-1-carboxylate. Reaction R08166.
4. (1R,6R)-6-Hydroxy-2-succinylcyclohexa-2,4-diene-1-carboxylate <=> 2-Succinylbenzoate. 2-Succinylbenzoate + H2O <=> (1R,6R)-6-Hydroxy-2-succinylcyclohexa-2,4-diene-1-carboxylate (R04031, EC 4.2.1.113). Catalysed by o-succinylbenzoate synthase: GKZ92_18185.
5. 2-Succinylbenzoate <=> 2-Succinylbenzoyl-CoA. ATP + 2-Succinylbenzoate + CoA <=> AMP + Diphosphate + 2-Succinylbenzoyl-CoA (R04030, EC 6.2.1.26). Catalysed by o-succinylbenzoate---CoA ligase: GKZ92_04680.
6. 2-Succinylbenzoyl-CoA <=> 1,4-Dihydroxy-2-naphthoyl-CoA. 2-Succinylbenzoyl-CoA <=> 1,4-Dihydroxy-2-naphthoyl-CoA + H2O (R07263, EC 4.1.3.36). Catalysed by naphthoate synthase: GKZ92_04825, GKZ92_09500.
7. 1,4-Dihydroxy-2-naphthoyl-CoA <=> 1,4-Dihydroxy-2-naphthoate. 1,4-Dihydroxy-2-naphthoyl-CoA + H2O <=> 1,4-Dihydroxy-2-naphthoate + CoA (R07262, EC 3.1.2.28). Catalysed by 1,4-dihydroxy-2-naphthoyl-CoA hydrolase: GKZ92_10475.
8. 1,4-Dihydroxy-2-naphthoate + all-trans-Polyprenyl diphosphate <=> Demethylmenaquinol. all-trans-Polyprenyl diphosphate + 1,4-Dihydroxy-2-naphthoate <=> Demethylmenaquinol + Diphosphate + CO2 (R10757, EC 2.5.1.74). Catalysed by 1,4-dihydroxy-2-naphthoate polyprenyltransferase: GKZ92_04670.
9. Demethylmenaquinol <=> Menaquinol. Demethylmenaquinol + S-Adenosyl-L-methionine <=> Menaquinol + S-Adenosyl-L-homocysteine (R09736, EC 2.1.1.163). Catalysed by demethylmenaquinone methyltransferase / 2-methoxy-6-polyprenyl-1,4-benzoquinol methylase: GKZ92_04900.

Lysine biosynthesis, DAP aminotransferase pathway, aspartate => lysine (module M00527, partly present)
1. L-Aspartate <=> 4-Phospho-L-aspartate. Reaction R00480 (GKZ92_02120), as in step 1 of module M00018.
2. 4-Phospho-L-aspartate <=> L-Aspartate 4-semialdehyde. Reaction R02291 (GKZ92_02125), as in step 2 of module M00018.
3. L-Aspartate 4-semialdehyde <=> (2S,4S)-4-Hydroxy-2,3,4,5-tetrahydrodipicolinate. L-Aspartate 4-semialdehyde + Pyruvate <=> (2S,4S)-4-Hydroxy-2,3,4,5-tetrahydrodipicolinate + H2O (R10147, EC 4.3.3.7). Catalysed by 4-hydroxy-tetrahydrodipicolinate synthase: dapA (GKZ92_13240).
4. (2S,4S)-4-Hydroxy-2,3,4,5-tetrahydrodipicolinate <=> 2,3,4,5-Tetrahydrodipicolinate. 2,3,4,5-Tetrahydrodipicolinate + NAD+ + H2O <=> (2S,4S)-4-Hydroxy-2,3,4,5-tetrahydrodipicolinate + NADH + H+ (R04198, EC 1.17.1.8). Catalysed by 4-hydroxy-tetrahydrodipicolinate reductase: GKZ92_13310, GKZ92_20580. Alternatively: 2,3,4,5-Tetrahydrodipicolinate + NADP+ + H2O <=> (2S,4S)-4-Hydroxy-2,3,4,5-tetrahydrodipicolinate + NADPH + H+ (R04199, EC 1.17.1.8). Catalysed by 4-hydroxy-tetrahydrodipicolinate reductase: GKZ92_13310, GKZ92_20580.
5. 2,3,4,5-Tetrahydrodipicolinate <=> LL-2,6-Diaminoheptanedioate. Reaction R07613.
6. LL-2,6-Diaminoheptanedioate <=> meso-2,6-Diaminoheptanedioate (R02735, EC 5.1.1.7). Catalysed by diaminopimelate epimerase: GKZ92_13125.
7. meso-2,6-Diaminoheptanedioate <=> L-Lysine. meso-2,6-Diaminoheptanedioate <=> L-Lysine + CO2 (R00451, EC 4.1.1.20). Catalysed by diaminopimelate decarboxylase: lysA (GKZ92_08915).

Shikimate pathway, phosphoenolpyruvate + erythrose-4P => chorismate (module M00022, partly present)
1. Phosphoenolpyruvate + D-Erythrose 4-phosphate <=> 2-Dehydro-3-deoxy-D-arabino-heptonate 7-phosphate. Phosphoenolpyruvate + D-Erythrose 4-phosphate + H2O <=> 2-Dehydro-3-deoxy-D-arabino-heptonate 7-phosphate + Orthophosphate (R01826, EC 2.5.1.54). Catalysed by 3-deoxy-7-phosphoheptulonate synthase: GKZ92_07710, GKZ92_14580.
2. 2-Dehydro-3-deoxy-D-arabino-heptonate 7-phosphate <=> 3-Dehydroquinate. 2-Dehydro-3-deoxy-D-arabino-heptonate 7-phosphate <=> 3-Dehydroquinate + Orthophosphate (R03083, EC 4.2.3.4). Catalysed by 3-dehydroquinate synthase: GKZ92_12435.
3. 3-Dehydroquinate <=> 3-Dehydroshikimate. 3-Dehydroquinate <=> 3-Dehydroshikimate + H2O (R03084, EC 4.2.1.10). Catalysed by 3-dehydroquinate dehydratase II: aroQ (GKZ92_01335).
4. 3-Dehydroshikimate <=> Shikimate. Reaction R02413.
5. Shikimate <=> Shikimate 3-phosphate. ATP + Shikimate <=> ADP + Shikimate 3-phosphate (R02412, EC 2.7.1.71). Catalysed by shikimate kinase: GKZ92_12440.
6. Shikimate 3-phosphate <=> 5-O-(1-Carboxyvinyl)-3-phosphoshikimate. Phosphoenolpyruvate + Shikimate 3-phosphate <=> Orthophosphate + 5-O-(1-Carboxyvinyl)-3-phosphoshikimate (R03460, EC 2.5.1.19). Catalysed by 3-phosphoshikimate 1-carboxyvinyltransferase: aroA (GKZ92_17455).
7. 5-O-(1-Carboxyvinyl)-3-phosphoshikimate <=> Chorismate. 5-O-(1-Carboxyvinyl)-3-phosphoshikimate <=> Chorismate + Orthophosphate (R01714, EC 4.2.3.5). Catalysed by chorismate synthase: aroC (GKZ92_12445).

Tryptophan biosynthesis, chorismate => tryptophan (module M00023, partly present)
1. Chorismate <=> Anthranilate. Chorismate + Ammonia <=> Anthranilate + Pyruvate + H2O (R00985, EC 4.1.3.27). Catalysed by anthranilate synthase component I: GKZ92_09415. Alternatively: Chorismate + L-Glutamine <=> Anthranilate + Pyruvate + L-Glutamate (R00986, EC 4.1.3.27). Catalysed by anthranilate synthase component I: GKZ92_09415.
2. Anthranilate <=> N-(5-Phospho-D-ribosyl)anthranilate. N-(5-Phospho-D-ribosyl)anthranilate + Diphosphate <=> Anthranilate + 5-Phospho-alpha-D-ribose 1-diphosphate (R01073, EC 2.4.2.18). Catalysed by anthranilate phosphoribosyltransferase: trpD (GKZ92_14670).
3. N-(5-Phospho-D-ribosyl)anthranilate <=> 1-(2-Carboxyphenylamino)-1-deoxy-D-ribulose 5-phosphate (R03509, EC 5.3.1.24). Catalysed by phosphoribosyl isomerase A: priA.
4. 1-(2-Carboxyphenylamino)-1-deoxy-D-ribulose 5-phosphate <=> Indoleglycerol phosphate. 1-(2-Carboxyphenylamino)-1-deoxy-D-ribulose 5-phosphate <=> Indoleglycerol phosphate + CO2 + H2O (R03508, EC 4.1.1.48). Catalysed by indole-3-glycerol phosphate synthase: trpC (GKZ92_09425).
5. Indoleglycerol phosphate <=> L-Tryptophan. L-Serine + Indoleglycerol phosphate <=> L-Tryptophan + D-Glyceraldehyde 3-phosphate + H2O (R02722, EC 4.2.1.20). Catalysed by tryptophan synthase alpha chain: GKZ92_09435; tryptophan synthase beta chain: trpB (GKZ92_09430); tryptophan synthase beta chain: GKZ92_22345.

Trehalose biosynthesis, D-glucose-1P => trehalose (module M00565, partly present)
1. D-Glucose 1-phosphate <=> ADP-glucose. ATP + D-Glucose 1-phosphate <=> Diphosphate + ADP-glucose (R00948, EC 2.7.7.27). Catalysed by glucose-1-phosphate adenylyltransferase: GKZ92_11620, glgC (GKZ92_16085).
2. ADP-glucose <=> Amylose. Reaction R02421.
3. Amylose <=> Starch (R02110, EC 2.4.1.18). Catalysed by 1,4-alpha-glucan branching enzyme: glgB (GKZ92_09140); 1,4-alpha-glucan branching enzyme: GKZ92_15895.
4. Starch <=> Maltodextrin. Starch + n H2O <=> (n+1) Maltodextrin (R11261, EC 3.2.1.68). Catalysed by isoamylase: glgX (GKZ92_14285).
5. Maltodextrin <=> 1-alpha-D-[(1->4)-alpha-D-Glucosyl](n-1)-alpha-D-glucopyranoside (R01824, EC 5.4.99.15). Catalysed by (1->4)-alpha-D-glucan 1-alpha-D-glucosylmutase: treY (GKZ92_14290).
6. 1-alpha-D-[(1->4)-alpha-D-Glucosyl](n-1)-alpha-D-glucopyranoside <=> alpha,alpha-Trehalose. 1-alpha-D-[(1->4)-alpha-D-Glucosyl](n-1)-alpha-D-glucopyranoside + H2O <=> alpha,alpha-Trehalose + Maltodextrin (R11256, EC 3.2.1.141). Catalysed by maltooligosyltrehalose trehalohydrolase: treZ (GKZ92_14345).

Ornithine-ammonia cycle (module M00978, partly present)
1. Ammonia <=> L-Glutamine. ATP + L-Glutamate + Ammonia <=> ADP + Orthophosphate + L-Glutamine (R00253, EC 6.3.1.2). Catalysed by glutamine synthetase: GKZ92_06235, glnA (GKZ92_14800), glnA (GKZ92_14830), GKZ92_15625, GKZ92_22060, glnT (GKZ92_22490).
2. L-Glutamine <=> Carbamoyl phosphate. 2 ATP + L-Glutamine + HCO3- + H2O <=> 2 ADP + Orthophosphate + L-Glutamate + Carbamoyl phosphate (R00575, EC 6.3.5.5). Catalysed by carbamoyl-phosphate synthase large subunit: carB (GKZ92_12385); carbamoyl-phosphate synthase small subunit: carA (GKZ92_12390).
3. Carbamoyl phosphate <=> L-Citrulline. Carbamoyl phosphate + L-Ornithine <=> Orthophosphate + L-Citrulline (R01398, EC 2.1.3.3). Catalysed by ornithine carbamoyltransferase: argF (GKZ92_10005).
4. L-Citrulline <=> N-(L-Arginino)succinate. ATP + L-Citrulline + L-Aspartate <=> AMP + Diphosphate + N-(L-Arginino)succinate (R01954, EC 6.3.4.5). Catalysed by argininosuccinate synthase: GKZ92_10015.
5. N-(L-Arginino)succinate <=> L-Arginine. N-(L-Arginino)succinate <=> Fumarate + L-Arginine (R01086, EC 4.3.2.1). Catalysed by argininosuccinate lyase: argH (GKZ92_10020).
